# Cardiolipin Biosynthesis CL(15:0/a-15:0/i-15:0/i-20:0) (SMP0222520)

Organism: Homo sapiens
Category: Metabolite Pathway / Metabolic

## Description
Cardiolipin (CL) is an important component of the inner mitochondrial membrane where it constitutes about 20% of the total lipid composition. It is essential for the optimal function of numerous enzymes that are involved in mitochondrial energy metabolism (Wikipedia). Cardiolipin biosynthesis occurs mainly in the mitochondria, but there also exists an alternative synthesis route for CDP-diacylglycerol that takes place in the endoplasmic reticulum. This second route may supplement this pathway. All membrane-localized enzymes are coloured dark green in the image. First, dihydroxyacetone phosphate (or glycerone phosphate) from glycolysis is used by the cytosolic enzyme glycerol-3-phosphate dehydrogenase [NAD(+)] to synthesize sn-glycerol 3-phosphate. Second, the mitochondrial outer membrane enzyme glycerol-3-phosphate acyltransferase esterifies an acyl-group to the sn-1 position of sn-glycerol 3-phosphate to form 1-acyl-sn-glycerol 3-phosphate (lysophosphatidic acid or LPA). Third, the enzyme 1-acyl-sn-glycerol-3-phosphate acyltransferase converts LPA into phosphatidic acid (PA or 1,2-diacyl-sn-glycerol 3-phosphate) by esterifying an acyl-group to the sn-2 position of the glycerol backbone. PA is then transferred to the inner mitochondrial membrane to continue cardiolipin synthesis. Fourth, magnesium-dependent phosphatidate cytidylyltransferase catalyzes the conversion of PA into CDP-diacylglycerol. Fifth, CDP-diacylglycerol--glycerol-3-phosphate 3-phosphatidyltransferase synthesizes phosphatidylglycerophosphate (PGP). Sixth, phosphatidylglycerophosphatase and protein-tyrosine phosphatase dephosphorylates PGP to form phosphatidylglycerol (PG). Last, cardiolipin synthase catalyzes the synthesis of cardiolipin by transferring a phosphatidyl group from a second CDP-diacylglycerol to PG. It requires a divalent metal cation cofactor.

## Proteins
Glycerol-3-phosphate dehydrogenase [NAD(+)], cytoplasmic (GPD1, P21695); 1-Acyl-sn-glycerol-3-phosphate acyltransferase epsilon (AGPAT5, Q9NUQ2); Phosphatidate cytidylyltransferase 2 (CDS2, O95674); CDP-diacylglycerol--glycerol-3-phosphate 3-phosphatidyltransferase, mitochondrial (PGS1, Q32NB8); Phosphatidylglycerophosphatase and protein-tyrosine phosphatase 1 (PTPMT1, Q8WUK0); Cardiolipin synthase (CRLS1, Q9UJA2); Glycerol-3-phosphate acyltransferase

## Genes in the diagram
GPAM

## Metabolites
CDP-DG(15:0/15:0); Coenzyme A; Cytidine monophosphate; Cytidine triphosphate; Dihydroxyacetone phosphate; Glycerol 3-phosphate; Hydrogen Ion; LysoPA(15:0/0:0); NAD; NADH; Oleoyl-CoA; PA(15:0/15:0); PG(16:0/16:0); PGP(15:0/15:0); Phosphate; Pyrophosphate; Tetradecanoyl-CoA ; Water

## Reactions among these elements
1. Dihydroxyacetone phosphate + NADH => Glycerol 3-phosphate + NAD; enzyme: Glycerol-3-phosphate dehydrogenase [NAD(+)], cytoplasmic (GPD1)
2. CDP-DG(15:0/15:0) + Glycerol 3-phosphate => PGP(15:0/15:0) + Cytidine monophosphate; enzyme: CDP-diacylglycerol--glycerol-3-phosphate 3-phosphatidyltransferase, mitochondrial

## References
PMID 16678169, PMID 21173190, PMID 22409430, PMID 18238778, PMID 24549054, PMID 7772607, PMID 14702039, PMID 17974005